Cardiolipin Biosynthesis CL(20:2(11Z,14Z)/16:0/18:1(9Z)/22:5(4Z,7Z,10Z,13Z,16Z)) (SMP0220677)

Organism: Homo sapiens
Category: Metabolite Pathway / Metabolic

Summary
Cardiolipin (CL) is an important component of the inner mitochondrial membrane where it constitutes about 20% of the total lipid composition. It is essential for the optimal function of numerous enzymes that are involved in mitochondrial energy metabolism (Wikipedia). Cardiolipin biosynthesis occurs mainly in the mitochondria, but there also exists an alternative synthesis route for CDP-diacylglycerol that takes place in the endoplasmic reticulum. This second route may supplement this pathway. All membrane-localized enzymes are coloured dark green in the image. First, dihydroxyacetone phosphate (or glycerone phosphate) from glycolysis is used by the cytosolic enzyme glycerol-3-phosphate dehydrogenase [NAD(+)] to synthesize sn-glycerol 3-phosphate. Second, the mitochondrial outer membrane enzyme glycerol-3-phosphate acyltransferase esterifies an acyl-group to the sn-1 position of sn-glycerol 3-phosphate to form 1-acyl-sn-glycerol 3-phosphate (lysophosphatidic acid or LPA). Third, the enzyme 1-acyl-sn-glycerol-3-phosphate acyltransferase converts LPA into phosphatidic acid (PA or 1,2-diacyl-sn-glycerol 3-phosphate) by esterifying an acyl-group to the sn-2 position of the glycerol backbone. PA is then transferred to the inner mitochondrial membrane to continue cardiolipin synthesis. Fourth, magnesium-dependent phosphatidate cytidylyltransferase catalyzes the conversion of PA into CDP-diacylglycerol. Fifth, CDP-diacylglycerol--glycerol-3-phosphate 3-phosphatidyltransferase synthesizes phosphatidylglycerophosphate (PGP). Sixth, phosphatidylglycerophosphatase and protein-tyrosine phosphatase dephosphorylates PGP to form phosphatidylglycerol (PG). Last, cardiolipin synthase catalyzes the synthesis of cardiolipin by transferring a phosphatidyl group from a second CDP-diacylglycerol to PG. It requires a divalent metal cation cofactor.

Reactions among these elements
1. Dihydroxyacetone phosphate + NADH => Glycerol 3-phosphate + NAD; catalyst: Glycerol-3-phosphate dehydrogenase [NAD(+)], cytoplasmic (GPD1)
2. Eicosadienoyl-CoA + Glycerol 3-phosphate => Coenzyme A + LysoPA(20:2(11Z,14Z)/0:0); catalyst: Glycerol-3-phosphate acyltransferase (GPAM)

Proteins
Glycerol-3-phosphate dehydrogenase [NAD(+)], cytoplasmic (GPD1, P21695); 1-Acyl-sn-glycerol-3-phosphate acyltransferase epsilon (AGPAT5, Q9NUQ2); Phosphatidate cytidylyltransferase 2 (CDS2, O95674); CDP-diacylglycerol--glycerol-3-phosphate 3-phosphatidyltransferase, mitochondrial (PGS1, Q32NB8); Phosphatidylglycerophosphatase and protein-tyrosine phosphatase 1 (PTPMT1, Q8WUK0); Cardiolipin synthase (CRLS1, Q9UJA2); Glycerol-3-phosphate acyltransferase

Genes in the diagram
GPAM

Metabolites
CDP-DG(18:1(9Z)/22:5(4Z,7Z,10Z,13Z,16Z)); Coenzyme A; Cytidine monophosphate; Cytidine triphosphate; Dihydroxyacetone phosphate; Eicosadienoyl-CoA; Glycerol 3-phosphate; Hydrogen Ion; LysoPA(20:2(11Z,14Z)/0:0); NAD; NADH; PA(20:2(11Z,14Z)/16:0); PG(16:0/16:0); Phosphate; Pyrophosphate; Water

References
PMID 16678169, PMID 21173190, PMID 22409430, PMID 18238778, PMID 24549054, PMID 7772607, PMID 14702039, PMID 17974005